One subsystem of AGORA2 Clostridioides difficile M68, a genome-scale metabolic model of Clostridioides difficile M68, version 2.01: 17 reactions and 34 genes.

1. Deoxyribokinase, EC 2.7.1.15
   ATP + 2-deoxy-D-ribose -> 2-deoxy-D-ribose 5-phosphate(2-) + ADP + proton  (cytosol)
   Genes: CDM68_RS01680 or WP_003425151.1

2. 2-Deoxy-D-ribose-5-phosphate acetaldehyde-lyase, EC 4.1.2.4
   2-deoxy-D-ribose 5-phosphate(2-) <-> Acetaldehyde + Glyceraldehyde 3-phosphate  (cytosol)
   Genes: CDM68_RS07535

3. 2-dehydro-3-deoxy-D-gluconate-6-phosphate, EC 4.1.2.14
   2-Dehydro-3-deoxy-D-gluconate 6-phosphate <-> Glyceraldehyde 3-phosphate + Pyruvate  (cytosol)
   Genes: 699037.5.3842_1.peg

4. Transaldolase, EC 2.2.1.2
   Glyceraldehyde 3-phosphate + Sedoheptulose 7-phosphate <-> D-Erythrose 4-phosphate + D-Fructose 6-phosphate  (cytosol)
   Genes: 699037.5.2237_41.peg or 699037.5.2458_41.peg or 699037.5.3220_41.peg

5. Sedoheptulose 1,7-bisphosphate D-glyceraldehyde-3-phosphate-lyase, EC 4.1.2.13
   Sedoheptulose 1,7-bisphosphate <-> Dihydroxyacetone phosphate + D-Erythrose 4-phosphate  (cytosol)
   Genes: CDM68_RS02165 or CDM68_RS15850

6. Transketolase, EC 2.2.1.1
   D-Erythrose 4-phosphate + D-xylulose 5-phosphate(2-) <-> D-Fructose 6-phosphate + Glyceraldehyde 3-phosphate  (cytosol)
   Genes: 699037.5.2450_43.peg or 699037.5.2451_44.peg or 699037.5.3663_43.peg or 699037.5.3664_44.peg

7. D-xylulose-5-phosphate:thiamin diphosphate glycolaldehydetransferase
   proton + Thiamine diphosphate + D-xylulose 5-phosphate(2-) <-> alpha,beta-Dihydroxyethyl-ThDP + Glyceraldehyde 3-phosphate  (cytosol)
   Genes: WP_003428404.1

8. Transketolase, EC 2.2.1.1
   alpha-D-Ribose 5-phosphate + D-xylulose 5-phosphate(2-) <-> Glyceraldehyde 3-phosphate + Sedoheptulose 7-phosphate  (cytosol)
   Genes: 699037.5.2450_43.peg or 699037.5.2451_44.peg or 699037.5.3663_43.peg or 699037.5.3664_44.peg

9. ATPSedoheptulose 7-phosphate 1-phosphotransferase, EC 2.7.1.11
   ATP + Sedoheptulose 7-phosphate -> ADP + proton + Sedoheptulose 1,7-bisphosphate  (cytosol)
   Genes: CDM68_RS17540 or WP_009891452.1

10. 2-Deoxy-D-Ribose 1-Phosphate 1, 5-Phosphomutase Ec:5.4.2.7
   2-Deoxy-D-ribose 1-phosphate <-> 2-deoxy-D-ribose 5-phosphate(2-)  (cytosol)
   Genes: (CDM68_RS06040 or WP_003428374.1) or CDM68_RS11540

11. Phosphopentomutase, EC 5.4.2.-, 5.4.2.2, 5.4.2.7
   alpha-D-Ribose 1-phosphate <-> alpha-D-Ribose 5-phosphate  (cytosol)
   Genes: (CDM68_RS06040 or WP_003428374.1) or (WP_003430507.1 or CDM68_RS15815 or CDM68_RS11250 or WP_003427364.1) or CDM68_RS11540

12. Phosphoribosylpyrophosphate Synthetase, EC 2.7.6.1
   ATP + alpha-D-Ribose 5-phosphate <-> AMP + proton + 5-Phospho-alpha-D-ribose 1-diphosphate  (cytosol)
   Genes: CDM68_RS18175 or KNZ77_RS17690

13. Ribose-5-Phosphate Isomerase, EC 5.3.1.6
   alpha-D-Ribose 5-phosphate <-> D-ribulose 5-phosphate(2-)  (cytosol)
   Genes: 699037.5.3685_40.peg

14. Ribulose 5-Phosphate 3-Epimerase, EC 5.1.3.1
   D-ribulose 5-phosphate(2-) <-> D-xylulose 5-phosphate(2-)  (cytosol)
   Genes: WP_003430699.1 or CDM68_RS11895 or rpe or CDM68_RS13265 or CDM68_RS15705

15. Ribokinase, EC 2.7.1.15
   ATP + D-ribose -> ADP + proton + alpha-D-Ribose 5-phosphate  (cytosol)
   Genes: WP_003425151.1 or CDM68_RS01680

16. D-Ribulokinase, EC 2.7.1.47
   ATP + D-ribulose -> ADP + proton + D-ribulose 5-phosphate(2-)  (cytosol)
   Genes: WP_003430016.1 or CDM68_RS08430

17. Xylulokinase, EC 2.7.1.17
   ATP + D-xylulose -> ADP + proton + D-xylulose 5-phosphate(2-)  (cytosol)
   Genes: CDM68_RS15455

Genes: CDM68_RS01680, WP_003425151.1, CDM68_RS07535, 699037.5.3842_1.peg, CDM68_RS02165, CDM68_RS15850, CDM68_RS17540, WP_009891452.1, CDM68_RS06040, WP_003428374.1, WP_003430507.1, CDM68_RS15815, CDM68_RS11250, WP_003427364.1, CDM68_RS11540, CDM68_RS18175, KNZ77_RS17690, WP_003430016.1, CDM68_RS08430, WP_003430699.1, CDM68_RS11895, rpe, CDM68_RS13265, CDM68_RS15705, 699037.5.3685_40.peg, 699037.5.2237_41.peg, 699037.5.2458_41.peg, 699037.5.3220_41.peg, WP_003428404.1, 699037.5.2450_43.peg, 699037.5.2451_44.peg, 699037.5.3663_43.peg, 699037.5.3664_44.peg, CDM68_RS15455

Subsystem: Pentose phosphate pathway